Pathway: 2-Oxocarboxylic acid metabolism - Wolbachia endosymbiont of Aedes aegypti
KEGG pathway weg01210
Organism: Wolbachia endosymbiont of Aedes aegypti (Prokaryotes > Bacteria > Alphaproteobacteria > Wolbachia)
Genes are placed on KEGG's reference pathway by orthology. The organism may not use every step.
Class: Pathway map

2-Oxocarboxylic acids, also called 2-oxo acids and alpha-keto acids, are the most elementary set of metabolites that includes pyruvate (2-oxopropanoate), 2-oxobutanoate, oxaloacetate (2-oxosuccinate) and 2-oxoglutarate. This diagram illustrates the architecture of chain extension and modification reaction modules for 2-oxocarboxylic acids. The chain extension module RM001 is a tricarboxylic pathway where acetyl-CoA derived carbon is used to extend the chain length by one. The chain modification modules RM002 (including RM032) and RM033, together with a reductive amination step (RC00006 or RC00036), generate basic and branched-chain amino acids, respectively. The modification module RM030 is used in the biosynthesis of glucosinolates, a class of plant secondary metabolites, for conversion to oxime followed by addition of thio-glucose moiety. Furthermore, the chain extension from 2-oxoadipate to 2-oxosuberate is followed by coenzyme B biosynthesis in methonogenic archaea.

Citrate cycle, first carbon oxidation, oxaloacetate => 2-oxoglutarate (module M00010, complete in this genome):
1. Oxaloacetate + Acetyl-CoA => Citrate. Citrate + CoA <=> Acetyl-CoA + H2O + Oxaloacetate (R00351, EC 2.3.3.1). Catalysed by citrate synthase: L0Z57_05710.
2. Citrate => Isocitrate. Citrate <=> cis-Aconitate + H2O (R01325, EC 4.2.1.3). Catalysed by aconitate hydratase: acnA (L0Z57_00505). Then: Isocitrate <=> cis-Aconitate + H2O (R01900, EC 4.2.1.3). Catalysed by aconitate hydratase: acnA. Alternatively: Citrate <=> Isocitrate (R01324, EC 4.2.1.3). Catalysed by aconitate hydratase: acnA.
3. Isocitrate => 2-Oxoglutarate. Isocitrate + NADP+ <=> Oxalosuccinate + NADPH + H+ (R01899, EC 1.1.1.42). Catalysed by isocitrate dehydrogenase: icd (L0Z57_03930). Then: Oxalosuccinate <=> 2-Oxoglutarate + CO2 (R00268, EC 1.1.1.42). Catalysed by isocitrate dehydrogenase: icd. Alternatively: Isocitrate + NADP+ <=> 2-Oxoglutarate + CO2 + NADPH + H+ (R00267, EC 1.1.1.42). Catalysed by isocitrate dehydrogenase: icd.

Further reactions:
- N-Acetyl-L-glutamate => N-Acetyl-L-glutamate 5-phosphate. ATP + N-Acetyl-L-glutamate <=> ADP + N-Acetyl-L-glutamate 5-phosphate (R02649, EC 2.7.2.8). Catalysed by acetylglutamate kinase: argB (L0Z57_01215).
- N-Acetyl-L-glutamate 5-semialdehyde => N-Acetylornithine. N-Acetylornithine + 2-Oxoglutarate <=> N-Acetyl-L-glutamate 5-semialdehyde + L-Glutamate (R02283, EC 2.6.1.11). Catalysed by acetylornithine/N-succinyldiaminopimelate aminotransferase: L0Z57_02775, L0Z57_06370.
- L-Aspartate => 4-Phospho-L-aspartate. ATP + L-Aspartate <=> ADP + 4-Phospho-L-aspartate (R00480, EC 2.7.2.4). Catalysed by aspartate kinase: L0Z57_04750.
- 4-Phospho-L-aspartate => L-Aspartate 4-semialdehyde. L-Aspartate 4-semialdehyde + Orthophosphate + NADP+ <=> 4-Phospho-L-aspartate + NADPH + H+ (R02291, EC 1.2.1.11). Catalysed by aspartate-semialdehyde dehydrogenase: L0Z57_04710.
- Links 2-Oxoglutarate + L-Phenylalanine and L-Glutamate + Phenylpyruvate. L-Phenylalanine + 2-Oxoglutarate <=> Phenylpyruvate + L-Glutamate (R00694, EC 2.6.1.1). Catalysed by aspartate aminotransferase: L0Z57_05130.
- Links 2-Oxoglutarate + L-Tyrosine and L-Glutamate + 3-(4-Hydroxyphenyl)pyruvate. L-Tyrosine + 2-Oxoglutarate <=> 3-(4-Hydroxyphenyl)pyruvate + L-Glutamate (R00734, EC 2.6.1.1). Catalysed by aspartate aminotransferase: L0Z57_05130.
- 2-Oxoglutarate => Succinyl-CoA. 2-Oxoglutarate + CoA + NAD+ <=> Succinyl-CoA + CO2 + NADH + H+ (R08549, EC 1.2.1.105). Catalysed by 2-oxoglutarate dehydrogenase E1 component: L0Z57_06490; dihydrolipoyl dehydrogenase: lpdA (L0Z57_01605), lpdA (L0Z57_03735); 2-oxoglutarate dehydrogenase E2 component (dihydrolipoamide succinyltransferase): odhB (L0Z57_02695).
- 2-Oxoadipate => Glutaryl-CoA. 2-Oxoadipate + CoA + NAD+ <=> Glutaryl-CoA + CO2 + NADH + H+ (R01933, EC 1.2.1.-). Catalysed by dihydrolipoyl dehydrogenase: lpdA; 2-oxoglutarate dehydrogenase E2 component (dihydrolipoamide succinyltransferase): odhB.
- Pyruvate => Acetyl-CoA. Pyruvate + CoA + NAD+ <=> Acetyl-CoA + CO2 + NADH + H+ (R00209, EC 1.2.1.104). Catalysed by pyruvate dehydrogenase E1 component subunit alpha: pdhA (L0Z57_02075); pyruvate dehydrogenase E1 component subunit beta: L0Z57_02350; dihydrolipoyl dehydrogenase: lpdA; pyruvate dehydrogenase E2 component (dihydrolipoyllysine-residue acetyltransferase): L0Z57_05835.
- 3-Methyl-2-oxobutanoic acid => 2-Methylpropanoyl-CoA. 3-Methyl-2-oxobutanoic acid + CoA + NAD+ <=> 2-Methylpropanoyl-CoA + CO2 + NADH + H+ (R01210, EC 1.2.1.25). Catalysed by dihydrolipoyl dehydrogenase: lpdA.
- (S)-3-Methyl-2-oxopentanoic acid => (S)-2-Methylbutanoyl-CoA. (S)-3-Methyl-2-oxopentanoic acid + CoA + NAD+ <=> (S)-2-Methylbutanoyl-CoA + CO2 + NADH + H+ (R03171, EC 1.2.1.25). Catalysed by dihydrolipoyl dehydrogenase: lpdA.
- Oxaloacetate <=> L-Aspartate. L-Aspartate + 2-Oxoglutarate <=> Oxaloacetate + L-Glutamate (R00355, EC 2.6.1.1). Catalysed by aspartate aminotransferase: L0Z57_05130.
- 4-Methyl-2-oxopentanoate => 3-Methylbutanoyl-CoA. 4-Methyl-2-oxopentanoate + CoA + NAD+ <=> 3-Methylbutanoyl-CoA + CO2 + NADH + H+ (R01651, EC 1.2.1.25). Catalysed by dihydrolipoyl dehydrogenase: lpdA.

Modules complete in this genome:
- Citrate cycle, first carbon oxidation, oxaloacetate => 2-oxoglutarate (M00010)
- Citrate cycle, second carbon oxidation, 2-oxoglutarate => oxaloacetate (M00011)
- Pyruvate oxidation, pyruvate => acetyl-CoA (M00307)
